AGORA2 Lactobacillus johnsonii DPC 6026: genome-scale metabolic model of Lactobacillus johnsonii DPC 6026 (version 2.01)
AGORA2 reconstructs the metabolism of human-associated microbes: drafts from KBase/ModelSEED refined with the DEMETER pipeline (Heinken et al. 2023, PMID 36658342).

The model has 982 reactions, 907 metabolites and 517 genes. Metabolites by compartment: cytoplasm 764, extracellular 143.
Reactions are grouped by the subsystem they have in other AGORA2 strains.

Subsystems (reactions, genes):
- Exchange/demand reaction: 163, 111
- Transport, extracellular: 141, 109
- Glycerophospholipid metabolism: 132, 14
- Fatty acid synthesis: 87, 1
- Cell wall biosynthesis: 69, 24
- Nucleotide interconversion: 51, 26
- Glycolysis/gluconeogenesis: 26, 30
- Peptide metabolism: 18, 2
- Starch and sucrose metabolism: 16, 6
- Pentose phosphate pathway: 14, 13
- Ubiquinone and other terpenoid-quinone biosynthesis: 12, 3
- Pyruvate metabolism: 12, 10
- Aminosugar metabolism: 12, 12
- Thiamine metabolism: 12, 5
- Pyrimidine synthesis: 12, 17
- Folate metabolism: 12, 9
- Vitamin B12 metabolism: 11, 1
- Lysine metabolism: 9, 9
- Fatty acid oxidation: 9, 1
- CoA synthesis: 8, 6
- Methionine and cysteine metabolism: 8, 8
- Galactose metabolism: 7, 11
- Purine synthesis: 7, 2
- Respiration: 7, 12
- NAD metabolism: 7, 5
- Valine, leucine, and isoleucine metabolism: 6, 2
- Terpenoid backbone biosynthesis: 6, 4
- Fructose and mannose metabolism: 6, 5
- Heme synthesis: 6, 0
- Bile acid metabolism: 6, 3
- Alanine and aspartate metabolism: 5, 5
- Cholesterol metabolism: 5, 2
- Squalene and cholesterol synthesis: 5, 5
- Vitamin B6 metabolism: 5, 4
- Vitamin B2 metabolism: 5, 8
- Arginine and proline metabolism: 4, 2
- Nucleotide salvage pathway: 4, 7
- Glycine, serine, alanine, and threonine metabolism: 4, 3
- Urea cycle: 4, 2
- Drug metabolism: 4, 4
- Plant polysaccharide degradation: 4, 2
- Benzoate degradation: 3, 2
- Butanoate metabolism: 3, 2
- Purine catabolism: 3, 4
- Pyrimidine catabolism: 3, 3
- Citric acid cycle: 3, 2
- Glutamate metabolism: 3, 3
- Pentose and glucuronate interconversions: 2, 4
- Glutathione metabolism: 2, 3
- Nucleotide sugar metabolism: 2, 2
- Lipopolysaccharide biosynthesis: 2, 2
- tRNA Charging: 2, 1
- Propanoate metabolism: 2, 3
- Tryptophan metabolism: 1, 1
- Phenylalanine metabolism: 1, 1
- Heparan sulfate degradation: 1, 2
- Miscellaneous: 1, 0
- Oxidative phosphorylation: 1, 1
- ROS detoxification: 1, 1
- Others: 1, 1
- Sulfur metabolism: 1, 2
- Tyrosine metabolism: 1, 0
- Unassigned: 1, 1
- Reactions with no subsystem: 1, 0

Biomass reaction biomass205: 0.0079397 10-Formyltetrahydrofolate + 0.0079397 2-Demethylmenaquinone 8 + 0.0079397 5-Methyltetrahydrofolate + 0.0079397 acyl carrier protein + 0.0018061 Peptidoglycan polymer (n subunits) + 0.0079397 Adenosylcobalamin + 0.0018061 Anteisoheptadecanoyllipoteichoic acid (n=24), linked, unsubstituted + 0.0018061 Anteisoheptadecanoyllipoteichoic acid (n=24), linked, N-acetyl-D-glucosamine + 0.0018061 Anteisoheptadecanoyllipoteichoic acid (n=24), linked, D-alanine substituted + 0.0018061 Anteisoheptadecanoyllipoteichoic acid (n=24), linked, glucose substituted + 0.26756 L-alanine + 0.0079397 S-Adenosyl-L-methionine + 0.1934 L-arginine + 0.14833 L-asparagine + 0.14833 L-aspartate + 41.2914 ATP + 0.0079397 calcium(2+) + 0.0079397 Chloride + 0.0085871 cardiolipin (tetraoctadecanoyl, n-C18:0) + 0.0085871 cardiolipin (14-methyl-hexadecanoyl, anteiso-C17) + 0.0085871 cardiolipin (15-methyl-hexadecanoyl, iso-C17) + 0.0079397 Coenzyme A + 0.0079397 Co2+ + 0.026124 CTP + 0.0079397 Cu2+ + 0.056954 L-cysteine + 0.013437 dATP + 0.013437 dCTP + 0.013437 dGTP + DNA replication + 0.013437 dTTP + 0.0079397 Flavin adenine dinucleotide oxidized + 0.0079397 Fe2+ + 0.0079397 Fe3+ + 0.26101 L-glutamine + 0.26101 L-glutamate + 0.40933 Glycine + 0.0018061 glycerol teichoic acid (n=45), linked, unsubstituted + 0.0018061 glycerol teichoic acid (n=45), linked, D-ala substituted + 0.0018061 glycerol teichoic acid (n=45), linked, glucose substituted + 0.0079397 Reduced glutathione + 0.042403 GTP + 37.16 Water + 0.081948 L-histidine + 0.0018061 Isoheptadecanoyllipoteichoic acid (n=24), linked, unsubstituted + 0.0018061 Isoheptadecanoyllipoteichoic acid (n=24), linked, N-acetyl-D-glucosamine + 0.0018061 Isoheptadecanoyllipoteichoic acid (n=24), linked, D-alanine substituted + 0.0018061 Isoheptadecanoyllipoteichoic acid (n=24), linked, glucose substituted + 0.27043 L-isoleucine + 0.0079397 potassium + 0.34746 L-leucine + 0.3237 L-lysine + 0.1135 L-methionine + 0.0079397 magnesium + 0.0079397 Mn2+ + 0.0079397 Menaquinone 8 + 0.0079397 Nicotinamide adenine dinucleotide + 0.0079397 Nicotinamide adenine dinucleotide phosphate + 0.0085871 phosphatidylethanolamine (dioctadecanoyl, n-C18:0) + 0.0085871 Phosphatidylethanolamine (14-methyl-hexadecanoyl, anteiso-C17) + 0.0085871 Phosphatidylethanolamine (15-methyl-hexadecanoyl, iso-C17) + 0.0085871 Phosphatidylglycerol (dioctadecanoyl, n-C18:0) + 0.0085871 Phosphatidylglycerol (14-methyl-hexadecanoyl, anteiso-C17) + 0.0085871 Phosphatidylglycerol (15-methyl-hexadecanoyl, iso-C17) + 0.17619 L-phenylalanine + 0.0079397 Protoheme + 0.16103 L-proline + Protein biosynthesis + 0.0079397 Putrescine + 0.0079397 Pyridoxal 5-phosphate + 0.0079397 Ubiquinone-8 + 0.0079397 Riboflavin + RNA transcription + 0.21675 L-serine + 0.0079397 Siroheme + 0.0079397 sulfate + 0.0079397 Spermidine + 0.0018061 Stearoyllipoteichoic acid (n=24), linked, unsubstituted + 0.0018061 Stearoyllipoteichoic acid (n=24), linked, N-acetyl-D-glucosamine + 0.0018061 Stearoyllipoteichoic acid (n=24), linked, D-alanine substituted + 0.0018061 Stearoyllipoteichoic acid (n=24), linked, glucose substituted + 0.0018061 minor teichoic acid (acetylgalactosamine glucose phosphate, n=30) + 0.0079397 5,6,7,8-Tetrahydrofolate + 0.0079397 Thiamine diphosphate + 0.18684 L-threonine + 0.054496 L-tryptophan + 0.11104 L-tyrosine + 0.0018061 Undecaprenyl diphosphate + 0.028225 UTP + 0.30772 L-valine + 0.0079397 Zinc => 0.0072242 Peptidoglycan polymer (n-1 subunits) + 41.257 ADP + 0.0079397 apoprotein + Produced biomass + 0.0079397 Cobinamide + 0.0079397 5,6-Dimethylbenzimidazole + 41.257 proton + 41.2491 hydrogenphosphate + 0.18489 Diphosphate